SRR9220300.asm1 (Gibbons-Lab/2021_microbiome_course_data): genome-scale metabolic model of an organism or community that the file does not name
File SRR9220300.asm1.xml.gz in the GitHub repository Gibbons-Lab/2021_microbiome_course_data.
Description: This model was built with CarveMe version 1.5.1

The model has 2189 reactions, 1398 metabolites and 538 genes. Metabolites by compartment: cytosol 963, extracellular space 221, periplasm 214.
The model file names no subsystems; reactions are grouped by the subsystem or pathway that their identifiers have in BiGG, VMH, KEGG or MetaCyc, so a group may be only a fragment of its pathway.

Subsystems (reactions, genes):
- Exchange and demand reactions: 220, 0
- Transport, Inner Membrane: 197, 97
- Transport: 159, 106
- Alternate Carbon Metabolism: 110, 81
- Cofactor and Prosthetic Group Biosynthesis: 104, 69
- Glycerophospholipid metabolism: 95, 10
- Nucleotide Salvage Pathway: 83, 44
- Transport, Outer Membrane Porin: 76, 1
- PHAs Metabolism: 73, 1
- Fatty Acid Metabolism: 66, 12
- Cell Envelope Biosynthesis: 48, 24
- Reactions with no subsystem: 46, 28
- Transport, extracellular: 45, 27
- Inorganic Ion Transport and Metabolism: 45, 37
- Amino Acid Metabolism: 39, 23
- Membrane Lipid Metabolism: 33, 4
- Arginine and proline metabolism: 32, 19
- Purine and Pyrimidine Biosynthesis: 27, 26
- Methionine Metabolism: 27, 17
- Glycolysis / Gluconeogenesis: 23, 24
- Tyrosine, Tryptophan, and Phenylalanine Metabolism: 22, 23
- Transport, Outer Membrane: 19, 0
- Valine, leucine, and isoleucine metabolism: 19, 16
- Amino acids and related molecules: 17, 10
- Cofactor and Prosthetic Group Metabolism: 17, 15
- Threonine and Lysine Metabolism: 16, 19
- Histidine metabolism: 16, 14
- Alternate Carbon and Nitrogen source, Amines and Polyamines Metabolism: 14, 3
- Pentose phosphate pathway: 14, 12
- Murein Recycling: 13, 8
- Cysteine Metabolism: 13, 14
- Butanoate metabolism: 13, 8
- Citric Acid Cycle: 13, 17
- Nucleotide Metabolism: 13, 12
- Oxidative Phosphorylation: 13, 17
- Starch and sucrose metabolism: 13, 13
- Pyruvate metabolism: 12, 16
- Purine metabolism: 12, 9
- ATP-driven transport: 12, 14
- Folate Metabolism: 12, 12
- Glycine and Serine Metabolism: 10, 15
- Xenobiotic tolerance: 10, 1
- Carbohydrates and related molecules: 9, 5
- Glycine, serine and threonine metabolism: 8, 8
- Polyprenyl Metabolism: 8, 3
- Metabolite Repair: 8, 1
- Nucleotides and nucleic acids: 8, 3
- Alanine and Aspartate Metabolism: 7, 11
- Secondary transporters: 7, 4
- Fatty acid activation: 7, 6
- Glutamate metabolism: 7, 13
- Fructose and mannose metabolism: 6, 6
- Nitrogen metabolism: 6, 3
- Iron uptake and metabolism: 6, 3
- Lipid Metabolism: 6, 3
- Transport, ABC system: 5, 9
- Lysine metabolism: 5, 4
- Transport of unknown mechanism: 5, 0
- Aromatic Compound degradation: 5, 2
- Folate biosynthesis: 5, 3
- Glyoxylate Metabolism: 5, 3
- Carbohydrate Metabolism: 5, 2
- Valine, leucine and isoleucine degradation: 5, 4
- Murein Biosynthesis: 5, 4
- Fatty Acid Degradation: 4, 7
- Thiamine metabolism: 4, 2
- Redox Metabolism: 4, 5
- Methylglyoxal Metabolism: 4, 10
- Transport, solvent extrusion: 4, 2
- Pyrimidine metabolism: 4, 3
- Glyoxylate and dicarboxylate metabolism: 4, 4
- Sterol Biosynthesis: 4, 1
- Fatty acid synthesis: 4, 1
- Xylan Metabolism: 4, 2
- Vitamins and Cofactor Biosynthesis: 4, 1
- Anaplerotic Reactions: 4, 5
- Central Metabolism: 3, 3
- Alanine, aspartate and glutamate metabolism: 3, 2
- Amino acid metabolism: Valine, Leucine and Isoleucine biosynthesis: 3, 3
- Nucleotides: 3, 1
- Purine metabolism (De novo): 3, 4
- Tryptophan metabolism: 3, 5
- Nicotinate and nicotinamide metabolism: 3, 2
- One carbon pool by folate: 3, 1
- NAD Metabolism: 3, 2
- Lipids: 3, 1
- Energy Production and Conversion: 3, 1
- Phosphate and sulfur: 3, 0
- PEP-dependent transporter: 3, 2
- Galactose metabolism: 3, 2
- Cell Wall/Membrane/Envelope Metabolism: 3, 2
- Ubiquinone and other terpenoid-quinone biosynthesis: 2, 0
- Pentose and glucuronate interconversions: 2, 2
- Riboflavin metabolism: 2, 2
- Selenoamino acid metabolism: 2, 2
- Lysine biosynthesis: 2, 2
- Stickland Reaction: 2, 2
- Glycerolipid metabolism: 2, 7
- Lysine degradation: 2, 0
- Other Amino Acid Metabolism: 2, 3
- Aromatic Compounds Degradation, B Ketoadipate pathway: 2, 2
- Membrane bioenergetics: 2, 1
- Cholesterol metabolism: 2, 2
- Glucan Metabolism: 2, 2
- Mannan Metabolism: 2, 0
- Terpenoid backbone biosynthesis: 2, 1
- Inositol phosphate metabolism: 2, 1
- Propanoate metabolism: 2, 2
- Sulfur metabolism: 2, 0
- Channel-type facilitator: 2, 1
- Biomass and maintenance functions: 2, 1
- Vitamin B6 metabolism: 2, 1
- TCA cycle: 2, 3
- Gluconeogenesis: 2, 1
- Phosphonate and phosphate metabolism: 2, 1
- Inorganic polyphosphates metabolism: 2, 1
- Aminosugar metabolism: 2, 3
- 1 2 Propanediol Catabolism: 1, 0
- Pantothenate and CoA biosynthesis: 1, 0
- Urea cycle and metabolism of amino groups: 1, 1
- Aromatic Acid Breakdown: 1, 1
- Aminosugars metabolism: 1, 1
- Alternate Carbon, Butanediol Metabolism: 1, 1
- Pyruvate Met: 1, 1
- aminophosphonate metabolism: 1, 0
- Coenzymes and prosthetic groups: 1, 1
- Amino acid metabolism: Cysteine and Methionine metabolism: 1, 1
- IMP Biosynthesis: 1, 2
- Phenylalanine, tyrosine and tryptophan biosynthesis: 1, 2
- beta-Alanine metabolism: 1, 1
- Cofactor and Prosthetic Group Biosynthesis, Pantothenate and CoA Biosynthesis: 1, 1
- Cell Envelope Biosynthesis, Cellulose Metabolism: 1, 1
- Other function: 1, 1
- Carbon metabolism: 1, 0
- Alternate Carbon and Nitrogen source, Ectoine Metabolism: 1, 1
- Alternate Carbon, Ascorbate and Aldarate Metabolism: 1, 1
- Alternate Carbon and Nitrogen source, D Amino acids Metabolism: 1, 0
- Pyrimidine catabolism: 1, 1
- Methionine Salvage: 1, 0
- Glutathione metabolism: 1, 1
- Hydrogen production: 1, 0
- Phenylacetyl-CoA pathway: 1, 1
- Sulfite metabolism: 1, 0
- Citrate cycle (TCA cycle): 1, 1
- Fatty acid elongation: 1, 1
- L-alpha-aminoadipic acid (L-AAA) biosynthesis: 1, 0
- Laminarine Metabolism: 1, 2
- Alternate Carbon: 1, 1
- Other: 1, 0
- NO3 transport: 1, 0
- Nitrite metabolism: 1, 1
- ORN transport: 1, 1
- Phenylalanine metabolism: 1, 0
- Aromatic Compounds Degradation, Phenylacetyl CoA Catabolom: 1, 0
- Pyruvate metabolism/TCA Reactions: 1, 1
- Calvin cycle/Pentose phosphate pathway: 1, 1
- Translation: 1, 2
- Raffinose Metabolism: 1, 1
- Alternate Carbon source: 1, 1
- Oxidoreduction of electron transfer metabolites: 1, 1
- Thiamin Biosynthesis: 1, 1
- Peptidoglycan Metabolism: 1, 1

Biomass reaction Biomass reaction: 0.000223 10-Formyltetrahydrofolate + 0.513689 L-Alanine + 0.000223 S-Adenosyl-L-methionine + 0.295792 L-Arginine + 0.241055 L-Asparagine + 0.241055 L-Aspartate + 54.1248 ATP + 0.005205 Calcium + 0.005205 Chloride + 0.000576 Coenzyme A + 0.0001 Co2+ + 0.133508 CTP + 0.000709 Copper + 0.09158 L-Cysteine + 0.026166 DATP + 0.027017 DCTP + 0.027017 DGTP + 0.026166 DTTP + 0.000223 Flavin adenine dinucleotide oxidized + 0.006715 Fe2+ + 0.007808 Iron (Fe3+) + 0.26316 L-Glutamine + 0.26316 L-Glutamate + 0.612638 Glycine + 0.215096 GTP + 48.6015 H2O + 0.094738 L-Histidine + 0.290529 L-Isoleucine + 0.195193 Potassium + 0.450531 L-Leucine + 0.343161 L-Lysine + 0.153686 L-Methionine + 0.008675 Magnesium + 0.000223 5,10-Methylenetetrahydrofolate + 0.000691 Manganese + 0.0001 Menaquinol 8 + 0.001831 Nicotinamide adenine dinucleotide + 0.000447 Nicotinamide adenine dinucleotide phosphate + 0.185265 L-Phenylalanine + 0.221055 L-Proline + 0.000223 Pyridoxal 5'-phosphate + 0.000223 Riboflavin C17H20N4O6 + 0.215792 L-Serine + 0.004338 Sulfate + 0.000223 5,6,7,8-Tetrahydrofolate + 0.000223 Thiamine diphosphate + 0.253687 L-Threonine + 0.056843 L-Tryptophan + 0.137896 L-Tyrosine + 0.1 Undecaprenyl-diphospho-N-acetylmuramoyl-(N-acetylglucosamine)-L-ala-D-glu-meso-2,6-diaminopimeloyl-D-ala-D-ala + 0.144104 UTP + 0.423162 L-Valine + 0.000341 Zinc => 53.95 ADP + 53.95 H+ + 53.9457 Phosphate + 0.773903 Diphosphate